Ubiquinone and other terpenoid-quinone biosynthesis in Escherichia coli O5 K4 L H4 str ATCC 23502
Subsystem of AGORA2 Escherichia coli O5 K4 L H4 str ATCC 23502, a genome-scale metabolic model of Escherichia coli O5 K4 L H4 str ATCC 23502, version 2.01. It holds 28 reactions and 17 genes.

- 2-Octaprenyl-3-methyl-6-methoxy-1,4-benzoquinone + NADPH + O2 -> H2O + NADP+ + 2-Octaprenyl-3-methyl-5-hydroxy-6-methoxy-1,4-benzoquinone in the cytosol. oxidoreductase (EC 1.14.13.-), encoded by 1268238.3.181_16.peg.
- S-Adenosyl-L-methionine + 2-Octaprenyl-3-methyl-5-hydroxy-6-methoxy-1,4-benzoquinone <-> S-Adenosyl-L-homocysteine + Ubiquinone-8 in the cytosol. 3-demethylubiquinone-9 3-o-methyltransferase (EC 2.1.1.64), encoded by 1268238.3.2131_11.peg or 1268238.3.2131_11.peg.
- S-Adenosyl-L-homocysteine + Menaquinol 7 + NADP+ -> 2-Demethylmenaquinone 7 + S-Adenosyl-L-methionine + NADPH in the cytosol. S-adenosylmethione,2-demthylmenaquinone methyltransferase (menaquinone 7), no gene assigned.
- 2-Demethylmenaquinone 7 + CO2 + NADH + Diphosphate -> 1,4-Dihydroxy-2-naphthoate + all-trans-Heptaprenyl diphosphate + NAD+ in the cytosol. 1,4-dihydroxy-2-naphthoate polyprenyltransferase (EC 2.5.1.74), no gene assigned.
- 1,4-Dihydroxy-2-naphthoate + all-trans-Octaprenyl diphosphate -> 2-Demethylmenaquinone 8 + CO2 + H+ + Diphosphate in the cytosol. 1,4-dihydroxy-2-naphthoate octaprenyltransferase, encoded by 1268238.3.498.peg.
- 2-Demethylmenaquinone 8 + S-Adenosyl-L-methionine <-> S-Adenosyl-L-homocysteine + H+ + Menaquinone 8 in the cytosol. S-adenosylmethione:2-demthylmenaquinone methyltransferase (menaquinone 8), encoded by 1268238.3.975.peg.
- 1,4-Dihydroxy-2-naphthoate + H+ + all-trans-Octaprenyl diphosphate -> 2-Demethylmenaquinol 8 + CO2 + Diphosphate in the cytosol. 1,4-dihydroxy-2-naphthoate octaprenyltransferase (EC 2.5.1.74), no gene assigned.
- 2-Demethylmenaquinol 8 + S-Adenosyl-L-methionine -> S-Adenosyl-L-homocysteine + H+ + Menaquinol 8 in the cytosol. S-adenosylmethione:2-demthylmenaquinole methyltransferase (menaquinone 8) (EC 2.1.1.163), no gene assigned.
- 2-Octaprenyl-3-methyl-5-hydroxy-6-methoxy-1,4-benzoquinol + S-Adenosyl-L-methionine -> S-Adenosyl-L-homocysteine + H+ + Ubiquinol-8 in the cytosol. 3-Dimethylubiquinonol 3-methyltransferase (EC 2.1.1.64), no gene assigned.
- 2-Octaprenyl-6-hydroxyphenol + S-Adenosyl-L-methionine -> 2-Octaprenyl-6-methoxyphenol + S-Adenosyl-L-homocysteine + H+ in the cytosol. 2-octaprenyl-6-hydroxyphenol methylase (EC 2.1.1.222, 2.1.1.64), encoded by 1268238.3.2131_11.peg or 1268238.3.2131_11.peg.
- 2-Octaprenyl-6-methoxyphenol + O2 -> 2-Octaprenyl-6-methoxy-1,4-benzoquinone + H2O in the cytosol. 2-octaprenyl-6-methoxyphenol hydroxylase (EC 1.14.13.-), encoded by 1268238.3.1813.peg.
- 2-Octaprenyl-6-methoxyphenol + 2 ATP + 3 H2O + NAD+ -> 2-Octaprenyl-6-methoxy-1,4-benzoquinol + 2 ADP + 3 H+ + NADH + 2 phosphate in the cytosol. 2-octaprenyl-6-methoxyphenol hydroxylase (anaerobic) (EC 1.14.13.-), no gene assigned.
- 2-Octaprenyl-6-methoxy-1,4-benzoquinol + S-Adenosyl-L-methionine -> 2-Octaprenyl-3-methyl-6-methoxy- 1,4-benzoquinol + S-Adenosyl-L-homocysteine + H+ in the cytosol. 2-Octaprenyl-6-methoxy-benzoquinol methylase (EC 2.1.1.201), no gene assigned.
- 2-Octaprenyl-3-methyl-6-methoxy- 1,4-benzoquinol + 2 ATP + 3 H2O + NAD+ -> 2-Octaprenyl-3-methyl-5-hydroxy-6-methoxy-1,4-benzoquinol + 2 ADP + 3 H+ + NADH + 2 phosphate in the cytosol. 2-Octaprenyl-3-methyl-6-methoxy-1,4-benzoquinol hydroxylase (anaerobic) (EC 1.14.13.-), no gene assigned.
- chorismate -> 4-hydroxybenzoate + Pyruvate in the cytosol. Chorismate pyruvate lyase (EC 4.1.3.40), encoded by 1268238.3.2874_1.peg.
- 4-hydroxybenzoate + all-trans-Octaprenyl diphosphate -> 3-Octaprenyl-4-hydroxybenzoate + Diphosphate in the cytosol. Hydroxybenzoate octaprenyltransferase (EC 2.5.1.39), encoded by 1268238.3.2873_4.peg.
- 3-Octaprenyl-4-hydroxybenzoate + H+ -> 2-Octaprenylphenol + CO2 in the cytosol. Octaprenyl-hydroxybenzoate decarboxylase (EC 4.1.1.-), encoded by 1268238.3.967_6.peg.
- 2-Octaprenylphenol + H+ + NADPH + O2 -> 2-Octaprenyl-6-hydroxyphenol + H2O + NADP+ in the cytosol. R04987 (EC 1.14.13.-), encoded by 1268238.3.1812.peg.
- 2-Octaprenylphenol + 2 ATP + 3 H2O + NAD+ -> 2-Octaprenyl-6-hydroxyphenol + 2 ADP + 3 H+ + NADH + 2 phosphate in the cytosol. 2-Octaprenylphenol hydroxylase (anaerobic), no gene assigned.
- 2-Oxoglutarate + H+ + Isochorismate <-> 2-Succinyl-6-hydroxy-2,4-cyclohexadiene-1-carboxylate + CO2 + Pyruvate in the cytosol. 2 succinyl 6 hydroxy 2 4 cyclohexadiene 1 carboxylate synthase (EC 4.2.99.20, 2.2.1.9), no gene assigned.
- 2-Succinyl-6-hydroxy-2,4-cyclohexadiene-1-carboxylate -> H2O + o-Succinylbenzoate in the cytosol. O-succinylbenzoate-CoA synthase (EC 4.2.1.-), encoded by 1268238.3.2162.peg.
- ATP + CoA + o-Succinylbenzoate -> AMP + Diphosphate + O-Succinylbenzoyl-CoA in the cytosol. o-succinylbenzoate-CoA ligase (EC 6.2.1.26), encoded by 1268238.3.2161.peg.
- H+ + O-Succinylbenzoyl-CoA -> 1,4-Dihydroxy-2-naphthoyl-CoA + H2O in the cytosol. 1,4-dihydroxy-2-naphthoyl-CoA synthase, encoded by ECK4_RS11260.
- 1,4-Dihydroxy-2-naphthoyl-CoA + H2O -> CoA + 1,4-Dihydroxy-2-naphthoate + H+ in the cytosol. 1,4-dihydroxy-2-naphthoyl-CoA hydrolase, encoded by 1268238.3.2999.peg.
- O-Succinylbenzoyl-CoA -> CoA + 1,4-Dihydroxy-2-naphthoate in the cytosol. naphthoate synthase (EC 4.1.3.36), encoded by 1268238.3.2163.peg.
- chorismate <-> Isochorismate in the cytosol. isochorismate synthase (EC 5.4.99.6), encoded by 1268238.3.2166.peg.
- 2-Oxoglutarate + H+ + Isochorismate -> 2-Succinyl-5-enolpyruvyl-6-hydroxy-3-cyclohexene-1-carboxylate + CO2 in the cytosol. 2-succinyl-5-enolpyruvyl-6-hydroxy-3-cyclohexene-1-carboxylic-acid synthase (EC 2.2.1.9), encoded by 1268238.3.2165.peg.
- 2-Succinyl-5-enolpyruvyl-6-hydroxy-3-cyclohexene-1-carboxylate -> 2-Succinyl-6-hydroxy-2,4-cyclohexadiene-1-carboxylate + Pyruvate in the cytosol. 2-succinyl-6-hydroxy-2,4-cyclohexadiene-1-carboxylate synthase (EC 4.2.99.20), encoded by 1268238.3.2164.peg.

Genes: 1268238.3.181_16.peg, 1268238.3.1813.peg, 1268238.3.975.peg, 1268238.3.2874_1.peg, 1268238.3.498.peg, ECK4_RS11260, 1268238.3.2131_11.peg, 1268238.3.2873_4.peg, 1268238.3.2166.peg, 1268238.3.2999.peg, 1268238.3.1812.peg, 1268238.3.2163.peg, 1268238.3.967_6.peg, 1268238.3.2165.peg, 1268238.3.2164.peg, 1268238.3.2161.peg, 1268238.3.2162.peg